MetaCyc:L-tyrosine degradation I in an organism or community that the file does not name
Subsystem of Model Exported from COBRA Toolbox (emilpaulitz/PCM), a genome-scale metabolic model of an organism or community that the file does not name. It holds 11 reactions and 6 genes.

- alpha-Ketoglutarate, 2-Oxoglutarate + H+, proton + L-Tyrosine + 0.00417876 prot_P0DI07 -> Glutamate + 3-(4-Hydroxyphenyl)pyruvate in the chloroplast. L-tyrosine:2-oxoglutarate aminotransferase (EC 2.6.1.1, 2.6.1.9), encoded by At1g71920.
- Glutamate + 3-(4-Hydroxyphenyl)pyruvate + 0.0225682 prot_P0DI07 -> alpha-Ketoglutarate, 2-Oxoglutarate + H+, proton + L-Tyrosine in the chloroplast. L-tyrosine:2-oxoglutarate aminotransferase (reversible) (EC 2.6.1.1, 2.6.1.9), encoded by At1g71920.
- alpha-Ketoglutarate, 2-Oxoglutarate + H+, proton + L-Tyrosine + 0.00456989 prot_Q9SIE1 -> Glutamate + 3-(4-Hydroxyphenyl)pyruvate in the chloroplast. L-tyrosine:2-oxoglutarate aminotransferase (EC 2.6.1.1, 2.6.1.9), encoded by At2g22250.
- Glutamate + 3-(4-Hydroxyphenyl)pyruvate + 0.0246806 prot_Q9SIE1 -> alpha-Ketoglutarate, 2-Oxoglutarate + H+, proton + L-Tyrosine in the chloroplast. L-tyrosine:2-oxoglutarate aminotransferase (reversible) (EC 2.6.1.1, 2.6.1.9), encoded by At2g22250.
- alpha-Ketoglutarate, 2-Oxoglutarate + H+, proton + L-Tyrosine + 0.00446514 prot_P46248 -> Glutamate + 3-(4-Hydroxyphenyl)pyruvate in the chloroplast. L-tyrosine:2-oxoglutarate aminotransferase (EC 2.6.1.1, 2.6.1.9), encoded by At4g31990.
- Glutamate + 3-(4-Hydroxyphenyl)pyruvate + 0.0241149 prot_P46248 -> alpha-Ketoglutarate, 2-Oxoglutarate + H+, proton + L-Tyrosine in the chloroplast. L-tyrosine:2-oxoglutarate aminotransferase (reversible) (EC 2.6.1.1, 2.6.1.9), encoded by At4g31990.
- alpha-Ketoglutarate, 2-Oxoglutarate + H+, proton + L-Tyrosine + 0.00417876 prot_B9DHD3 -> Glutamate + 3-(4-Hydroxyphenyl)pyruvate in the chloroplast. L-tyrosine:2-oxoglutarate aminotransferase (EC 2.6.1.1, 2.6.1.9), encoded by At5g10330.
- Glutamate + 3-(4-Hydroxyphenyl)pyruvate + 0.0225682 prot_B9DHD3 -> alpha-Ketoglutarate, 2-Oxoglutarate + H+, proton + L-Tyrosine in the chloroplast. L-tyrosine:2-oxoglutarate aminotransferase (reversible) (EC 2.6.1.1, 2.6.1.9), encoded by At5g10330.
- alpha-Ketoglutarate, 2-Oxoglutarate + H+, proton + L-Tyrosine + 0.00438656 prot_P46644 -> Glutamate + 3-(4-Hydroxyphenyl)pyruvate in the chloroplast. L-tyrosine:2-oxoglutarate aminotransferase (EC 2.6.1.1, 2.6.1.9), encoded by At5g11520.
- Glutamate + 3-(4-Hydroxyphenyl)pyruvate + 0.0236905 prot_P46644 -> alpha-Ketoglutarate, 2-Oxoglutarate + H+, proton + L-Tyrosine in the chloroplast. L-tyrosine:2-oxoglutarate aminotransferase (reversible) (EC 2.6.1.1, 2.6.1.9), encoded by At5g11520.
- O2, oxygen + 3-(4-Hydroxyphenyl)pyruvate + 7.53333 prot_P93836 -> Homogentisate + CO2, carbon dioxide in the chloroplast. 4-hydroxyphenylpyruvate:oxygen oxidoreductase (hydroxylating,decarboxylating); 1.13.11.27, encoded by At1g06570.

Genes: At1g71920, At2g22250, At4g31990, At5g10330, At5g11520, At1g06570